Cell Envelope Biosynthesis in an organism or community that the file does not name
Subsystem of ModelinRefCondition_g1p (SystemsBioinformatics/cbmpy), a genome-scale metabolic model of an organism or community that the file does not name. It holds 70 reactions.
The model file names no subsystems; reactions are grouped by the subsystem or pathway that their identifiers have in BiGG, VMH, KEGG or MetaCyc, so a group may be only a fragment of its pathway.

1. glutamine-fructose-6-phosphate transaminase (GF6PTA), EC 2.6.1.16
   L-Glutamine + D-Fructose 6-phosphate → L-Glutamate + D-Glucosamine 6-phosphate  (cytosol)

2. phosphoglucosamine mutase (PGAMT), EC 5.4.2.10
   D-Glucosamine 1-phosphate ⇌ D-Glucosamine 6-phosphate  (cytosol)

3. glutamate racemase (GLUR), EC 5.1.1.3
   D-Glutamate ⇌ L-Glutamate  (cytosol)

4. 3-oxoacyl-[acyl-carrier-protein] reductase (n-C4_0) (3OAR40), EC 1.1.1.100
   H+ + NADPH + Acetoacetyl-ACP ⇌ (3R)-3-Hydroxyacyl-[acyl-carrier protein] + NADP+  (cytosol)

5. 3-hydroxyacyl-[acyl-carrier-protein] dehydratase (n-C4_0) (3HAD40), EC 4.2.1.58
   (3R)-3-Hydroxyacyl-[acyl-carrier protein] → H2O + But-2-enoyl-[acyl-carrier protein]  (cytosol)

6. enoyl-[acyl-carrier-protein] reductase (NADPH) (n-C4_0) (EAR40y), EC 2.3.1.86
   H+ + But-2-enoyl-[acyl-carrier protein] + NADPH → NADP+ + Butyryl-ACP (n-C4_0ACP)  (cytosol)

7. 3-oxoacyl-[acyl-carrier-protein] synthase (n-C6_0) (3OAS60), EC 2.3.1.86
   H+ + Malonyl-[acyl-carrier protein] + Butyryl-ACP (n-C4_0ACP) → CO2 + 3-Oxohexanoyl-[acyl-carrier protein] + acyl carrier protein  (cytosol)

8. 3-oxoacyl-[acyl-carrier-protein] reductase (n-C6_0) (3OAR60), EC 1.1.1.100, 2.3.1.-, 2.3.1.85
   H+ + NADPH + 3-Oxohexanoyl-[acyl-carrier protein] ⇌ (R)-3-Hydroxyhexanoyl-[acyl-carrier protein] + NADP+  (cytosol)

9. 3-hydroxyacyl-[acyl-carrier-protein] dehydratase (n-C6_0) (3HAD60), EC 2.3.1.-, 2.3.1.85, 2.3.1.86
   (R)-3-Hydroxyhexanoyl-[acyl-carrier protein] → H2O + trans-Hex-2-enoyl-[acyl-carrier protein]  (cytosol)

10. enoyl-[acyl-carrier-protein] reductase (NADPH) (n-C6_0) (EAR60y), EC 2.3.1.86
   H+ + trans-Hex-2-enoyl-[acyl-carrier protein] + NADPH → NADP+ + Hexanoyl-ACP (n-C6_0ACP)  (cytosol)

11. 3-oxoacyl-[acyl-carrier-protein] synthase (n-C8_0) (3OAS80), EC 2.3.1.86
   H+ + Malonyl-[acyl-carrier protein] + Hexanoyl-ACP (n-C6_0ACP) → CO2 + 3-Oxooctanoyl-[acyl-carrier protein] + acyl carrier protein  (cytosol)

12. 3-oxoacyl-[acyl-carrier-protein] reductase (n-C8_0) (3OAR80), EC 1.1.1.100, 2.3.1.-, 2.3.1.85
   H+ + NADPH + 3-Oxooctanoyl-[acyl-carrier protein] ⇌ (R)-3-Hydroxyoctanoyl-[acyl-carrier protein] + NADP+  (cytosol)

13. 3-hydroxyacyl-[acyl-carrier-protein] dehydratase (n-C8_0) (3HAD80), EC 2.3.1.-, 2.3.1.85, 2.3.1.86
   (R)-3-Hydroxyoctanoyl-[acyl-carrier protein] → H2O + trans-Oct-2-enoyl-[acyl-carrier protein]  (cytosol)

14. enoyl-[acyl-carrier-protein] reductase (NADPH) (n-C8_0) (EAR80y), EC 2.3.1.86
   H+ + trans-Oct-2-enoyl-[acyl-carrier protein] + NADPH → NADP+ + Octanoyl-ACP (n-C8_0ACP)  (cytosol)

15. 3-oxoacyl-[acyl-carrier-protein] synthase (n-C10_0) (3OAS100), EC 2.3.1.86
   H+ + Malonyl-[acyl-carrier protein] + Octanoyl-ACP (n-C8_0ACP) → CO2 + 3-Oxodecanoyl-[acyl-carrier protein] + acyl carrier protein  (cytosol)

16. 3-oxoacyl-[acyl-carrier-protein] reductase (n-C10_0) (3OAR100), EC 1.1.1.100, 2.3.1.-, 2.3.1.85
   H+ + 3-Oxodecanoyl-[acyl-carrier protein] + NADPH ⇌ (R)-3-Hydroxydecanoyl-[acyl-carrier protein] + NADP+  (cytosol)

17. 3-hydroxyacyl-[acyl-carrier-protein] dehydratase (n-C10_0) (3HAD100), EC 2.3.1.-, 2.3.1.85, 2.3.1.86
   (R)-3-Hydroxydecanoyl-[acyl-carrier protein] → H2O + trans-Dec-2-enoyl-[acyl-carrier protein]  (cytosol)

18. enoyl-[acyl-carrier-protein] reductase (NADPH) (n-C10_0) (EAR100y), EC 2.3.1.86
   H+ + trans-Dec-2-enoyl-[acyl-carrier protein] + NADPH → NADP+ + Decanoyl-ACP (n-C10_0ACP)  (cytosol)

19. 3-oxoacyl-[acyl-carrier-protein] synthase (n-C12_0) (3OAS120), EC 2.3.1.86
   H+ + Malonyl-[acyl-carrier protein] + Decanoyl-ACP (n-C10_0ACP) → CO2 + 3-Oxododecanoyl-[acyl-carrier protein] + acyl carrier protein  (cytosol)

20. 3-oxoacyl-[acyl-carrier-protein] reductase (n-C12_0) (3OAR120), EC 1.1.1.100, 2.3.1.-, 2.3.1.85
   H+ + NADPH + 3-Oxododecanoyl-[acyl-carrier protein] ⇌ (R)-3-Hydroxydodecanoyl-[acyl-carrier protein] + NADP+  (cytosol)

21. 3-hydroxyacyl-[acyl-carrier-protein] dehydratase (n-C12_0) (3HAD120), EC 2.3.1.-, 2.3.1.85, 2.3.1.86
   (R)-3-Hydroxydodecanoyl-[acyl-carrier protein] → H2O + trans-Dodec-2-enoyl-[acyl-carrier protein]  (cytosol)

22. enoyl-[acyl-carrier-protein] reductase (NADPH) (n-C12_0) (EAR120y), EC 2.3.1.86
   H+ + trans-Dodec-2-enoyl-[acyl-carrier protein] + NADPH → NADP+ + Dodecanoyl-ACP (n-C12_0ACP)  (cytosol)

23. 3-oxoacyl-[acyl-carrier-protein] synthase (n-C14_0) (3OAS140), EC 2.3.1.86
   H+ + Malonyl-[acyl-carrier protein] + Dodecanoyl-ACP (n-C12_0ACP) → CO2 + 3-Oxotetradecanoyl-[acyl-carrier protein] + acyl carrier protein  (cytosol)

24. 3-oxoacyl-[acyl-carrier-protein] reductase (n-C14_0) (3OAR140), EC 1.1.1.100, 2.3.1.-, 2.3.1.85
   H+ + NADPH + 3-Oxotetradecanoyl-[acyl-carrier protein] → (R)-3-Hydroxytetradecanoyl-[acyl-carrier protein] + NADP+  (cytosol)

25. 3-hydroxyacyl-[acyl-carrier-protein] dehydratase (n-C14_0) (3HAD140), EC 2.3.1.-, 2.3.1.85, 2.3.1.86
   (R)-3-Hydroxytetradecanoyl-[acyl-carrier protein] → H2O + trans-Tetradec-2-enoyl-[acyl-carrier protein]  (cytosol)

26. enoyl-[acyl-carrier-protein] reductase (NADPH) (n-C14_0) (EAR140y), EC 2.3.1.86
   H+ + trans-Tetradec-2-enoyl-[acyl-carrier protein] + NADPH → NADP+ + Myristoyl-ACP (n-C14_0ACP)  (cytosol)

27. 3-oxoacyl-[acyl-carrier-protein] synthase (n-C16_0) (3OAS160), EC 2.3.1.86
   H+ + Malonyl-[acyl-carrier protein] + Myristoyl-ACP (n-C14_0ACP) → CO2 + 3-Oxohexadecanoyl-[acyl-carrier protein] + acyl carrier protein  (cytosol)

28. 3-oxoacyl-[acyl-carrier-protein] reductase (n-C16_0) (3OAR160), EC 1.1.1.100, 2.3.1.-, 2.3.1.85
   H+ + NADPH + 3-Oxohexadecanoyl-[acyl-carrier protein] ⇌ R-3-hydroxypalmitoyl-[acyl-carrier protein] + NADP+  (cytosol)

29. 3-hydroxyacyl-[acyl-carrier-protein] dehydratase (n-C16_0) (3HAD160), EC 2.3.1.-, 2.3.1.85, 2.3.1.86
   R-3-hydroxypalmitoyl-[acyl-carrier protein] → H2O + trans-Hexadec-2-enoyl-[acyl-carrier protein]  (cytosol)

30. enoyl-[acyl-carrier-protein] reductase (NADPH) (n-C16_0) (EAR160y), EC 1.3.1.10
   H+ + trans-Hexadec-2-enoyl-[acyl-carrier protein] + NADPH → NADP+ + Palmitoyl-ACP (n-C16_0ACP)  (cytosol)

31. 3-oxoacyl-[acyl-carrier-protein] synthase (n-C18_0) (3OAS180), EC 2.3.1.41
   H+ + Malonyl-[acyl-carrier protein] + Palmitoyl-ACP (n-C16_0ACP) → CO2 + 3-Oxooctadecanoyl-[acyl-carrier protein] + acyl carrier protein  (cytosol)

32. 3-oxoacyl-[acyl-carrier-protein] reductase (n-C18_0) (3OAR180), EC 1.1.1.100
   H+ + NADPH + 3-Oxooctadecanoyl-[acyl-carrier protein] → (R)-3-Hydroxyoctadecanoyl-[acyl-carrier protein] + NADP+  (cytosol)

33. 3-hydroxyacyl-[acyl-carrier-protein] dehydratase (n-C18_0) (3HAD180), EC 2.3.1.-, 4.2.1.-, 4.2.1.61
   (R)-3-Hydroxyoctadecanoyl-[acyl-carrier protein] → H2O + trans-octadec-2-enoyl-[acyl-carrier protein]  (cytosol)

34. enoyl-[acyl-carrier-protein] reductase (NADPH) (n-C18_0) (EAR180y), EC 1.3.1.10
   H+ + trans-octadec-2-enoyl-[acyl-carrier protein] + NADPH → NADP+ + Octadecanoyl-ACP (n-C18_0ACP)  (cytosol)

35. trans-2-decenoyl-ACP isomerase (T2DECAI)
   trans-Dec-2-enoyl-[acyl-carrier protein] ⇌ cis-dec-3-enoyl-[acyl-carrier protein] (n-C10_1)  (cytosol)

36. 3-oxoacyl-[acyl-carrier-protein] synthase (n-C12_1) (3OAS121), EC 2.3.1.41
   H+ + Malonyl-[acyl-carrier protein] + cis-dec-3-enoyl-[acyl-carrier protein] (n-C10_1) → CO2 + 3-oxo-cis-dodec-5-enoyl-[acyl-carrier protein] + acyl carrier protein  (cytosol)

37. 3-oxoacyl-[acyl-carrier-protein] reductase (n-C12_1) (3OAR121), EC 1.1.1.100
   H+ + NADPH + 3-oxo-cis-dodec-5-enoyl-[acyl-carrier protein] → (R)-3-hydroxy-cis-dodec-5-enoyl-[acyl-carrier protein] + NADP+  (cytosol)

38. 3-hydroxyacyl-[acyl-carrier-protein] dehydratase (n-C12_1) (3HAD121), EC 4.2.1.61
   (R)-3-hydroxy-cis-dodec-5-enoyl-[acyl-carrier protein] → H2O + trans-3-cis-5-dodecenoyl-[acyl-carrier protein]  (cytosol)

39. enoyl-[acyl-carrier-protein] reductase (NADPH) (n-C12_1) (EAR121y), EC 1.3.1.10
   H+ + trans-3-cis-5-dodecenoyl-[acyl-carrier protein] + NADPH → NADP+ + cis-dodec-5-enoyl-[acyl-carrier protein] (n-C12_1)  (cytosol)

40. 3-oxoacyl-[acyl-carrier-protein] synthase (n-C14_1) (3OAS141), EC 2.3.1.41
   H+ + Malonyl-[acyl-carrier protein] + cis-dodec-5-enoyl-[acyl-carrier protein] (n-C12_1) → CO2 + 3-oxo-cis-myristol-7-eoyl-[acyl-carrier protein] + acyl carrier protein  (cytosol)

41. 3-oxoacyl-[acyl-carrier-protein] reductase (n-C14_1) (3OAR141), EC 1.1.1.100
   H+ + NADPH + 3-oxo-cis-myristol-7-eoyl-[acyl-carrier protein] → (R)-3-hydroxy-cis-myristol-7-eoyl-[acyl-carrier protein] + NADP+  (cytosol)

42. 3-hydroxyacyl-[acyl-carrier-protein] dehydratase (n-C14_1) (3HAD141), EC 4.2.1.61
   (R)-3-hydroxy-cis-myristol-7-eoyl-[acyl-carrier protein] → H2O + trans-3-cis-7-myristoleoyl-[acyl-carrier protein]  (cytosol)

43. enoyl-[acyl-carrier-protein] reductase (NADPH) (n-C14_1) (EAR141y), EC 1.3.1.10
   H+ + trans-3-cis-7-myristoleoyl-[acyl-carrier protein] + NADPH → NADP+ + cis-tetradec-7-enoyl-[acyl-carrier protein] (n-C14_1)  (cytosol)

44. 3-oxoacyl-[acyl-carrier-protein] synthase (n-C16_1) (3OAS161), EC 2.3.1.41
   H+ + Malonyl-[acyl-carrier protein] + cis-tetradec-7-enoyl-[acyl-carrier protein] (n-C14_1) → CO2 + 3-oxo-cis-palm-9-eoyl-[acyl-carrier protein] + acyl carrier protein  (cytosol)

45. 3-oxoacyl-[acyl-carrier-protein] reductase (n-C16_1) (3OAR161), EC 1.1.1.100
   H+ + NADPH + 3-oxo-cis-palm-9-eoyl-[acyl-carrier protein] → (R)-3-hydroxy-cis-palm-9-eoyl-[acyl-carrier protein] + NADP+  (cytosol)

46. 3-hydroxyacyl-[acyl-carrier-protein] dehydratase (n-C16_1) (3HAD161), EC 4.2.1.61
   (R)-3-hydroxy-cis-palm-9-eoyl-[acyl-carrier protein] → H2O + trans-3-cis-9-palmitoleoyl-[acyl-carrier protein]  (cytosol)

47. enoyl-[acyl-carrier-protein] reductase (NADPH) (n-C16_1) (EAR161y), EC 1.3.1.10
   H+ + trans-3-cis-9-palmitoleoyl-[acyl-carrier protein] + NADPH → NADP+ + cis-hexadec-9-enoyl-[acyl-carrier protein] (n-C16_1)  (cytosol)

48. 3-oxoacyl-[acyl-carrier-protein] synthase (n-C18_1) (3OAS181), EC 2.3.1.179
   H+ + Malonyl-[acyl-carrier protein] + cis-hexadec-9-enoyl-[acyl-carrier protein] (n-C16_1) → CO2 + 3-oxo-cis-vacc-11-enoyl-[acyl-carrier protein] + acyl carrier protein  (cytosol)

49. 3-oxoacyl-[acyl-carrier-protein] reductase (n-C18_1) (3OAR181), EC 1.1.1.100
   H+ + NADPH + 3-oxo-cis-vacc-11-enoyl-[acyl-carrier protein] → (R)-3-hydroxy-cis-vacc-11-enoyl-[acyl-carrier protein] + NADP+  (cytosol)

50. 3-hydroxyacyl-[acyl-carrier-protein] dehydratase (n-C18_1) (3HAD181), EC 4.2.1.61
   (R)-3-hydroxy-cis-vacc-11-enoyl-[acyl-carrier protein] → H2O + trans-3-cis-11-vacceoyl-[acyl-carrier protein]  (cytosol)

51. enoyl-[acyl-carrier-protein] reductase (NADPH) (n-C18_1) (EAR181y), EC 1.3.1.10
   H+ + trans-3-cis-11-vacceoyl-[acyl-carrier protein] + NADPH → NADP+ + cis-octadec-11-enoyl-[acyl-carrier protein] (n-C18_1)  (cytosol)

52. D-alanine-D-alanine ligase (reversible) (ALAALAr), EC 6.3.2.4
   ATP + 2 D-Alanine ⇌ ADP + H+ + Phosphate + D-Alanyl-D-alanine  (cytosol)

53. UDP-N-acetylmuramoyl-L-alanyl-D-glutamyl-meso-2,6-diaminopimeloyl-D-alanyl-D-alanine synthetase (UGMDDS), EC 6.3.2.10
   ATP + D-Alanyl-D-alanine + UDP-N-acetylmuramoyl-L-alanyl-D-gamma-glutamyl-meso-2,6-diaminopimelate → ADP + H+ + Phosphate + UDP-N-acetylmuramoyl-L-alanyl-D-glutamyl-meso-2,6-diaminopimeloyl-D-alanyl-D-alanine  (cytosol)

54. phospho-N-acetylmuramoyl-pentapeptide-transferase (meso-2,6-diaminopimelate) (PAPPT3), EC 2.7.8.13
   Undecaprenyl phosphate + UDP-N-acetylmuramoyl-L-alanyl-D-glutamyl-meso-2,6-diaminopimeloyl-D-alanyl-D-alanine → UMP + Undecaprenyl-diphospho-N-acetylmuramoyl-L-alanyl-D-glutamyl-meso-2,6-diaminopimeloyl-D-alanyl-D-alanine  (cytosol)

55. UDP-N-acetylglucosamine-N-acetylmuramyl-(pentapeptide)pyrophosphoryl-undecaprenol N-acetylglucosamine transferase (UAGPT3), EC 2.4.1.227
   Undecaprenyl-diphospho-N-acetylmuramoyl-L-alanyl-D-glutamyl-meso-2,6-diaminopimeloyl-D-alanyl-D-alanine + UDP-N-acetyl-D-glucosamine → H+ + UDP + Undecaprenyl-diphospho-N-acetylmuramoyl-(N-acetylglucosamine)-L-ala-D-glu-meso-2,6-diaminopimeloyl-D-ala-D-ala  (cytosol)

56. mannose-1-phosphate guanylyltransferase(GDP) (MAN1PT2), EC 2.7.7.22
   H+ + GDP + D-Mannose 1-phosphate → Phosphate + GDP-D-mannose  (cytosol)

57. GDP-D-mannose dehydratase (GMAND), EC 4.2.1.47
   GDP-D-mannose → H2O + GDP-4-dehydro-6-deoxy-D-mannose  (cytosol)

58. undecaprenyl-diphosphatase (UDCPDP)
   H2O + Undecaprenyl diphosphate → H+ + Phosphate + Undecaprenyl phosphate  (cytosol)

59. glucose-1-phosphate thymidylyltransferase (G1PTT), EC 2.7.7.24
   H+ + dTTP + D-Glucose 1-phosphate → Diphosphate + dTDPglucose  (cytosol)

60. dTDPglucose 4,6-dehydratase (TDPGDH), EC 4.2.1.46
   dTDPglucose → H2O + dTDP-4-dehydro-6-deoxy-D-glucose  (cytosol)

61. dTDP-4-dehydrorhamnose 3,5-epimerase (TDPDRE), EC 5.1.3.13
   dTDP-4-dehydro-6-deoxy-D-glucose → dTDP-4-dehydro-6-deoxy-L-mannose  (cytosol)

62. dTDP-4-dehydrorhamnose reductase (TDPDRR), EC 1.1.1.133
   H+ + NADPH + dTDP-4-dehydro-6-deoxy-L-mannose → NADP+ + dTDP-L-rhamnose  (cytosol)

63. myo-inositol 1-phosphatase (MI1PP), EC 3.1.3.25
   H2O + 1D-myo-Inositol 1-phosphate → Phosphate + myo-Inositol  (cytosol)

64. glucosamine-1-phosphate N-acetyltransferase (G1PACT), EC 2.3.1.157, 2.3.1.4
   Acetyl-CoA + D-Glucosamine 1-phosphate → H+ + CoA + N-Acetyl-D-glucosamine 1-phosphate  (cytosol)

65. UDP-N-acetylglucosamine diphosphorylase (UAGDP), EC 2.7.7.23
   H+ + UTP + N-Acetyl-D-glucosamine 1-phosphate → Diphosphate + UDP-N-acetyl-D-glucosamine  (cytosol)

66. UDP-N-acetylglucosamine 1-carboxyvinyltransferase (UAGCVT), EC 2.5.1.7
   Phosphoenolpyruvate + UDP-N-acetyl-D-glucosamine → Phosphate + UDP-N-acetyl-3-O-(1-carboxyvinyl)-D-glucosamine  (cytosol)

67. UDP-N-acetylenolpyruvoylglucosamine reductase (UAPGR), EC 1.3.1.98
   H+ + NADPH + UDP-N-acetyl-3-O-(1-carboxyvinyl)-D-glucosamine → NADP+ + UDP-N-acetylmuramate  (cytosol)

68. UDP-N-acetylmuramoyl-L-alanine synthetase (UAMAS), EC 6.3.2.8
   ATP + L-Alanine + UDP-N-acetylmuramate → ADP + H+ + Phosphate + UDP-N-acetylmuramoyl-L-alanine  (cytosol)

69. UDP-N-acetylmuramoyl-L-alanyl-D-glutamate synthetase (UAMAGS), EC 6.3.2.9
   ATP + D-Glutamate + UDP-N-acetylmuramoyl-L-alanine → ADP + H+ + Phosphate + UDP-N-acetylmuramoyl-L-alanyl-D-glutamate  (cytosol)

70. UDP-N-acetylmuramoyl-L-alanyl-D-glutamyl-meso-2,6-diaminopimelate synthetase (UAAGDS), EC 6.3.2.13
   ATP + meso-2,6-Diaminoheptanedioate + UDP-N-acetylmuramoyl-L-alanyl-D-glutamate → ADP + H+ + Phosphate + UDP-N-acetylmuramoyl-L-alanyl-D-gamma-glutamyl-meso-2,6-diaminopimelate  (cytosol)